One subsystem of blankName (saracardoso/Metabolic_Models), a genome-scale metabolic model of Homo sapiens: 13 reactions and 29 genes.

reaction | equation | compartment | EC | gene rule | PMID
MAR04537 | O2 + tetrahydrobiopterin + tryptophan → 4alpha-hydroxytetrahydrobiopterin + 5-hydroxy-L-tryptophan | cytosol | 1.14.16.4 | TPH1 or TPH2 | -
MAR04545 | 5-hydroxy-L-tryptophan + H+ → CO2 + serotonin | cytosol | 4.1.1.28 | DDC | 11513473
MAR04546 | acetyl-CoA + serotonin → CoA + H+ + N-acetyl-serotonin | cytosol | 2.3.1.87 | AANAT | -
MAR04547 | N-acetyl-serotonin + SAM → H+ + melatonin + SAH | cytosol | 2.1.1.4 | ASMT | -
MAR04548 | 6-hydroxymelatonin + H+ ⇌ hydroxide + melatonin | cytosol | 1.14.14.1 | CYP1B1 or CYP1A1 or CYP1A2 | 12044950
MAR04552 | hydroxide + melatonin → melatonin radical | cytosol | - | - | 12044950 Closed in the default model.
MAR04550 | melatonin + O2 → formyl-N-acetyl-5-methoxykynurenamine | cytosol | 1.13.11.52 | IDO1 or IDO2 | 12044950, 12044950 Closed in the default model.
MAR04558 | H2O + O2 + serotonin → 5-hydroxyindoleacetaldehyde + H+ + H2O2 + NH3 | cytosol | 1.4.3.4 | MAOB or MAOA | -
MAR04559 | 5-hydroxyindoleacetaldehyde + H2O + NAD+ → 5-hydroxyindoleacetate + 2 H+ + NADH | cytosol | 1.2.1.3 | ALDH3A2 or ALDH2 or ALDH1B1 or ALDH9A1 or ALDH7A1 | 8155713, 8605195 Closed in the default model.
MAR04560 | 5-hydroxyindoleacetaldehyde + H2O + O2 → 5-hydroxyindoleacetate + H+ + H2O2 | cytosol | 1.2.3.1 | AOX1 | 11569919, 16143537
MAR04561 | 5-hydroxyindoleacetaldehyde + H+ + NADPH ⇌ 5-hydroxytryptophol + NADP+ | cytosol | 1.1.1.1 | ADHFE1 or ADH6 or ADH1A or ADH7 or ADH1B or ADH5 or ADH4 or ADH1C | 10336614, 10336614, 10336614
MAR04563 | 5-hydroxytryptophol + SAM → 5-methoxytryptophol + H+ + SAH | cytosol | 2.1.1.6 | COMT or LRRC51 or TOMT | 7743212, 11821057
MAR04553 | cyclic-3-hydroxymelatonin + H2O → hydroxide + melatonin radical | cytosol | - | - | 12044950 Closed in the default model.

Subsystem: Serotonin and melatonin biosynthesis